Lactobacillus johnsonii 16 (Tjmoutinho/Lactobacillus): genome-scale metabolic model of Lactobacillus johnsonii 16
File 1033983.3.xml in the GitHub repository Tjmoutinho/Lactobacillus.

The model has 834 reactions, 910 metabolites and 393 genes. Metabolites by compartment: cytosol 821, extracellular 89.
The model file names no subsystems; reactions are grouped by the subsystem or pathway that their identifiers have in BiGG, VMH, KEGG or MetaCyc, so a group may be only a fragment of its pathway.

Subsystems (reactions, genes):
- Reactions with no subsystem: 244, 178
- Transport: 91, 61
- Exchange and demand reactions: 90, 0
- Purine metabolism: 35, 24
- Pyrimidine metabolism: 35, 30
- Glycolysis / Gluconeogenesis: 18, 24
- Porphyrin and chlorophyll metabolism: 15, 2
- Amino sugar and nucleotide sugar metabolism: 14, 14
- Pentose phosphate pathway: 14, 15
- Galactose metabolism: 10, 15
- Starch and sucrose metabolism: 9, 7
- Pantothenate and CoA biosynthesis: 9, 4
- Alanine, aspartate and glutamate metabolism: 9, 8
- Terpenoid backbone biosynthesis: 9, 9
- Glycerophospholipid metabolism: 8, 7
- One carbon pool by folate: 8, 5
- Nicotinate and nicotinamide metabolism: 8, 7
- Peptidoglycan biosynthesis: 7, 4
- Pyruvate metabolism: 7, 9
- Pentose and glucuronate interconversions: 7, 7
- Ubiquinone and other terpenoid-quinone biosynthesis: 7, 1
- Primary bile acid biosynthesis: 6, 2
- Glycine, serine and threonine metabolism: 6, 6
- Fatty acid elongation: 6, 1
- Fructose and mannose metabolism: 6, 9
- Anthocyanin biosynthesis: 6, 1
- Thiamine metabolism: 6, 5
- Streptomycin biosynthesis: 5, 6
- Propanoate metabolism: 5, 8
- Vitamin B6 metabolism: 5, 2
- Sphingolipid metabolism: 4, 4
- Cysteine and methionine metabolism: 4, 6
- Arginine and proline metabolism: 4, 3
- Atrazine degradation: 4, 3
- Retinol metabolism: 4, 2
- Histidine metabolism: 4, 4
- Tyrosine metabolism: 4, 3
- Valine, leucine and isoleucine degradation: 4, 1
- Tryptophan metabolism: 3, 1
- Carbon fixation in photosynthetic organisms: 3, 5
- Lysine biosynthesis: 3, 0
- Drug metabolism - cytochrome P450: 3, 1
- Glutathione metabolism: 3, 3
- D-Glutamine and D-glutamate metabolism: 3, 2
- Methane metabolism: 2, 6
- Citrate cycle (TCA cycle): 2, 2
- Ascorbate and aldarate metabolism: 2, 2
- Taurine and hypotaurine metabolism: 2, 3
- Phenylalanine metabolism: 2, 2
- Fatty Acid Degradation: 2, 2
- Steroid biosynthesis: 2, 1
- Riboflavin metabolism: 2, 1
- Ether lipid metabolism: 2, 1
- Chloroalkane and chloroalkene degradation: 2, 1
- Naphthalene degradation: 2, 1
- D-Alanine metabolism: 2, 2
- Carotenoid biosynthesis: 2, 2
- Glycosphingolipid biosynthesis - ganglio series: 2, 3
- Benzoate degradation: 2, 1
- Folate biosynthesis: 2, 1
- superpathway of chorismate metabolism: 2, 0
- glycine betaine biosynthesis IV (from glycine): 2, 0
- Fatty acid biosynthesis: 2, 0
- S-adenosyl-L-methionine cycle I: 1, 1
- (aminomethyl)phosphonate degradation: 1, 1
- beta-Alanine metabolism: 1, 1
- Phosphonate and phosphinate metabolism: 1, 1
- pyruvate fermentation to opines: 1, 1
- L-proline biosynthesis II (from arginine): 1, 2
- poly(ribitol phosphate) wall teichoic acid biosynthesis I (B. subtilis): 1, 1
- fructan biosynthesis: 1, 1
- glycerol degradation I: 1, 1
- citrate lyase activation: 1, 1
- Inositol phosphate metabolism: 1, 1
- Clavulanic acid biosynthesis: 1, 1
- Synthesis and degradation of ketone bodies: 1, 2
- Lysine degradation: 1, 0
- Flavone and flavonol biosynthesis: 1, 1
- Butanoate metabolism: 1, 1
- rubber biosynthesis: 1, 1
- Nitrogen metabolism: 1, 1
- sophoraflavanone G biosynthesis: 1, 1
- glycerol degradation V: 1, 3
- heterolactic fermentation: 1, 1
- ATP biosynthesis: 1, 5
- Lipopolysaccharide biosynthesis: 1, 1
- superpathway of methylglyoxal degradation: 1, 1
- aerobic respiration I (cytochrome c): 1, 1
- dibenzothiophene desulfurization: 1, 1
- lactose degradation II: 1, 2
- Cyanoamino acid metabolism: 1, 1
- ophiobolin F biosynthesis: 1, 1
- Metabolism of xenobiotics by cytochrome P450: 1, 1
- vicianin bioactivation: 1, 1
- Glycerolipid metabolism: 1, 1
- Drug metabolism - other enzymes: 1, 1
- C5-Branched dibasic acid metabolism: 1, 1
- sedoheptulose bisphosphate bypass: 1, 3
- Glyoxylate and dicarboxylate metabolism: 1, 1
- pentose phosphate pathway (oxidative branch) I: 1, 1
- superpathway of pentose and pentitol degradation: 1, 1
- L-isoleucine degradation I: 1, 0
- L-leucine degradation I: 1, 0
- enterobacterial common antigen biosynthesis: 1, 0

Biomass reaction GramPositiveBiomass auto biomass: 41.2914 ATP + 0.00793966 NAD + 0.00793966 NADP + 0.00793966 CoA + 0.00793966 FAD + 0.00793966 Pyridoxal phosphate + 0.00793966 S-Adenosyl-L-methionine + 0.261005 L-Glutamate + 0.00793966 Heme + 0.00793966 Mn2+ + 0.409331 Glycine + 0.00793966 Zn2+ + 0.267561 L-Alanine + 0.0424026 GTP + 0.323695 L-Lysine + 0.148326 L-Aspartate + 0.00793966 GSH + 0.00793966 Sulfate + 0.193398 L-Arginine + 0.0261242 CTP + 0.261005 L-Glutamine + 0.216753 L-Serine + 0.00793966 TPP + 0.00793966 Cu2+ + 0.113498 L-Methionine + 0.0282247 UTP + 0.00793966 Ca2+ + 0.0544956 L-Tryptophan + 0.176189 L-Phenylalanine + 41.257 H+ + 0.11104 L-Tyrosine + 0.056954 L-Cysteine + 0.00793966 Tetrahydrofolate + 0.00793966 Cl- + 0.34746 L-Leucine + 0.0175699 dATP + 0.00793966 Putrescine + 0.0819482 L-Histidine + 0.161028 L-Proline + 0.148326 L-Asparagine + 0.00793966 Co2+ + 0.307716 L-Valine + 0.186842 L-Threonine + 0.00793966 Calomide + 0.00793966 10-Formyltetrahydrofolate + 0.00793966 K+ + 0.00793966 Riboflavin + 0.00930773 dGTP + 0.00793966 Mg + 0.00793966 Spermidine + 0.270429 L-Isoleucine + 0.00793966 5-Methyltetrahydrofolate + 0.00930773 dCTP + 0.0175699 TTP + 0.00793966 Siroheme + 0.00180606 Bactoprenyl diphosphate + 0.00793966 Fe2+ + 0.00793966 fe3 + 0.00180606 tcam + 0.00793966 ACP + 0.00793966 2-Demethylmenaquinone 8 + 0.00793966 Menaquinone 8 + 0.00858713 phosphatidylethanolamine dioctadecanoyl + 0.00858713 Phosphatidylglycerol dioctadecanoyl + 0.00793966 Ubiquinone-8 + 0.00180606 Peptidoglycan polymer (n subunits) + 0.00180606 glycerol teichoic acid (n=45), linked, unsubstituted + 0.00180606 glycerol teichoic acid (n=45), linked, D-ala substituted + 0.00180606 glycerol teichoic acid (n=45), linked, glucose substituted + 0.00858713 Diisoheptadecanoylphosphatidylethanolamine + 0.00858713 Dianteisoheptadecanoylphosphatidylethanolamine + 0.00858713 Diisoheptadecanoylphosphatidylglycerol + 0.00858713 Dianteisoheptadecanoylphosphatidylglycerol + 0.00180606 Stearoyllipoteichoic acid (n=24), linked, unsubstituted + 0.00180606 Isoheptadecanoyllipoteichoic acid (n=24), linked, unsubstituted + 0.00180606 Anteisoheptadecanoyllipoteichoic acid (n=24), linked, unsubstituted + 0.00180606 Stearoyllipoteichoic acid (n=24), linked, glucose substituted + 0.00180606 Isoheptadecanoyllipoteichoic acid (n=24), linked, glucose substituted + 0.00180606 Anteisoheptadecanoyllipoteichoic acid (n=24), linked, glucose substituted + 0.00180606 Stearoyllipoteichoic acid (n=24), linked, N-acetyl-D-glucosamine + 0.00180606 Isoheptadecanoyllipoteichoic acid (n=24), linked, N-acetyl-D-glucosamine + 0.00180606 Anteisoheptadecanoyllipoteichoic acid (n=24), linked, N-acetyl-D-glucosamine + 0.00180606 Stearoyllipoteichoic acid (n=24), linked, D-alanine substituted + 0.00180606 Isoheptadecanoyllipoteichoic acid (n=24), linked, D-alanine substituted + 0.00180606 Anteisoheptadecanoyllipoteichoic acid (n=24), linked, D-alanine substituted + 0.00858713 Stearoylcardiolipin (B. subtilis) + 0.00858713 Isoheptadecanoylcardiolipin (B. subtilis) + 0.00858713 Anteisoheptadecanoylcardiolipin (B. subtilis) + Protein biosynthesis + DNA replication + RNA transcription => 45.354 H2O + 41.257 ADP + 41.2491 Phosphate + 0.184902 PPi + 0.00793966 Dimethylbenzimidazole + 0.00793966 Cobinamide + Biomass + 0.00793966 apo-ACP + 0.00722423 Peptidoglycan polymer (n-1 subunits)